Lipopolysaccharide biosynthesis in Candidatus Gastranaerophilales bacterium HUM_7
Subsystem of 1916228.0 (lanl/friendlyNets), a genome-scale metabolic model of Candidatus Gastranaerophilales bacterium HUM_7. It holds 18 reactions and 15 genes.
The model file names no subsystems; reactions are grouped by the subsystem or pathway that their identifiers have in BiGG, VMH, KEGG or MetaCyc, so a group may be only a fragment of its pathway.

1. phosphoenolpyruvate:D-arabinose-5-phosphate C-(1-carboxyvinyl)transferase (phosphate-hydrolysing, 2-carboxy-2-oxoethyl-forming) (rxn02331_c0), EC 2.5.1.55, 4.1.2.16
   H2O + Phosphoenolpyruvate + D-Arabinose5-phosphate => 3-Deoxy-D-manno-octulosonate8-phosphate + Phosphate  (cytosol)
   Genes: DAA92416.1

2. 3-Deoxy-D-manno-octulosonate-8-phosphate 8-phosphohydrolase (rxn02404_c0), EC 3.1.3.45
   H2O + 3-Deoxy-D-manno-octulosonate8-phosphate => KDO + Phosphate  (cytosol)
   Genes: DAA96195.1

3. CTP:3-deoxy-D-manno-octulosonate cytidylyltransferase (rxn02405_c0), EC 2.7.7.38
   CTP + KDO => CMP-KDO + PPi + H+  (cytosol)
   Genes: DAA96152.1

4. CMP-3-deoxy-D-manno-oct-2-ulosonate:(KDO)-lipid IVA 3-deoxy-D-manno-oct-2-ulosonate transferase (rxn03439_c0), EC 2.4.99.13
   KDO-lipid IV(A) + CMP-KDO <=> kdo2-lipid iva + CMP + H+  (cytosol)
   Genes: DAA95410.1

5. Endotoxin Synthesis (lauroyl transferase) (rxn06865_c0), EC 2.3.1.-, 2.3.1.241
   kdo2-lipid iva + Dodecanoyl-ACP => Lauroyl-KDO2-lipid IV(A) + ACP  (cytosol)

6. Endotoxin Synthesis (myristoyl transferase) (rxn06848_c0), EC 2.3.1.-
   Lauroyl-KDO2-lipid IV(A) + Myristoyl-ACP => kdo2-lipid a + ACP  (cytosol)

7. CMP-3-deoxy-D-manno-oct-2-ulosonate:lipid IVA 3-deoxy-D-manno-oct-2-ulosonate transferase (rxn03182_c0), EC 2.4.99.12
   CMP-KDO + Lipid IV(A) <=> CMP + H+ + KDO-lipid IV(A)  (cytosol)
   Genes: DAA95410.1

8. (R)-3-Hydroxytetradecanoly-[acyl-carrier-protein]:UDP-N-acetyl-glucosamine 3-O-(3-hydroxytetradecanoyl)transferase (rxn06729_c0), EC 2.3.1.129
   UDP-N-acetylglucosamine + H+ + HMA => UDP-3-O-(beta-hydroxymyristoyl)-N-acetylglucosamine + ACP  (cytosol)
   Genes: DAA92028.1 or DAA91254.1 or DAA91253.1 or DAA95185.1

9. UDP-3-O-[(3R)-3-hydroxymyristoyl]-N-acetylglucosamine amidohydrolase (rxn03146_c0), EC 3.5.1.108
   UDP-3-O-(beta-hydroxymyristoyl)-N-acetylglucosamine + H2O <=> Acetate + UDP-3-O-(beta-hydroxymyristoyl)-D-glucosamine  (cytosol)
   Genes: DAA92496.1

10. (3R)-3-hydroxymyristoyl-[acyl-carrier protein]:UDP-3-O-[(3R)-3-hydroxymyristoyl]-alpha-D-glucosamine N-acetyltransferase (rxn06723_c0), EC 2.3.1.191
   UDP-3-O-(beta-hydroxymyristoyl)-D-glucosamine + HMA => UDP-2,3-bis(3-hydroxytetradecanoyl)glucosamine + ACP  (cytosol)
   Genes: DAA92495.1

11. UDP-2,3-bis(3-hydroxytetradecanoyl)glucosamine:2,3-bis-(3-hydroxytetradecanoyl)-alpha-D-glucosaminyl-1-phosphate 2,3-bis(3-hydroxytetradecanoyl)-glucosaminyltransferase (rxn03159_c0), EC 2.4.1.182
   UDP-2,3-bis(3-hydroxytetradecanoyl)glucosamine + Lipid X <=> UDP + Lipid A disaccharide  (cytosol)
   Genes: DAA91136.1

12. ATP:2,3,2',3'-tetrakis(3-hydroxytetradecanoyl)-D-glucosaminyl-beta-D-1,6-glucosaminyl-alpha-phosphate 4-O'-phosphotransferase (rxn03181_c0), EC 2.7.1.130
   Lipid A disaccharide + ATP => Lipid IV(A) + ADP + H+  (cytosol)
   Genes: DAA94047.1

13. UDP-2,3-bis[(3R)-3-hydroxymyristoyl]-alpha-D-glucosamine 2,3-bis[(3R)-3-hydroxymyristoyl]-beta-D-glucosaminyl 1-phosphate phosphohydrolase (rxn03130_c0), EC 3.6.1.54
   H2O + UDP-2,3-bis(3-hydroxytetradecanoyl)glucosamine => 2 H+ + UMP + Lipid X  (cytosol)
   Genes: DAA91135.1

14. D-glycero-beta-D-manno-heptose-7-phosphate aldose-ketose-isomerase (rxn03917_c0), EC 5.3.1.28
   Sedoheptulose7-phosphate => D-Glycero-D-manno-heptose7-phosphate  (cytosol)

15. ATP:D-glycero-beta-D-manno-heptose 7-phosphate 1-phosphotransferase (rxn03918_c0), EC 2.7.1.167
   D-Glycero-D-manno-heptose7-phosphate + ATP => D-Glycero-D-manno-heptose1-7-bisphosphate + ADP + H+  (cytosol)
   Genes: DAA90332.1 or DAA92494.1 or DAA90332.1 or DAA92494.1

16. D-glycero-beta-D-manno-heptose 1,7-bisphosphate 7-phosphohydrolase (rxn03919_c0), EC 3.1.3.82
   H2O + D-Glycero-D-manno-heptose1-7-bisphosphate => Phosphate + D-Glycero-D-manno-heptose1-phosphate  (cytosol)

17. ATP:D-glycero-beta-D-manno-heptose 1-phosphate adenylyltransferase (rxn03916_c0), EC 2.7.7.70
   D-Glycero-D-manno-heptose1-phosphate + ATP => ADP-D-glycero-D-manno-heptose + PPi  (cytosol)
   Genes: DAA90332.1 or DAA92494.1 or DAA90332.1 or DAA92494.1

18. ADP-D-glycero-D-manno-heptose 6-epimerase (rxn03511_c0), EC 5.1.3.20
   ADP-D-glycero-D-manno-heptose => ADP-L-glycero-D-manno-heptose  (cytosol)

Genes: DAA94047.1, DAA92416.1, DAA90332.1, DAA92494.1, DAA96195.1, DAA91136.1, DAA92495.1, DAA92496.1, DAA96152.1, DAA95410.1, DAA92028.1, DAA91254.1, DAA91253.1, DAA95185.1, DAA91135.1